Cholesterol metabolism in Klebsiella oxytoca E718
Subsystem of AGORA2 Klebsiella oxytoca E718, a genome-scale metabolic model of Klebsiella oxytoca E718, version 2.01. It holds 4 reactions and 3 genes.
Reactions are grouped by the subsystem they have in other AGORA2 strains.

reaction | equation | compartment | EC | gene rule | PMID
DMATT: Dimethylallyltranstransferase | Dimethylallyl diphosphate + Isopentenyl diphosphate => Geranyl diphosphate + Diphosphate | cytoplasm | 2.5.1.1 | unknown gene and A225_RS06100 and unknown gene and A225_RS25405 | -
GRTT: Geranyltranstransferase | Geranyl diphosphate + Isopentenyl diphosphate => Farnesyl diphosphate + Diphosphate | cytoplasm | 2.5.1.10 | unknown gene and A225_RS25405 and A225_RS06100 and unknown gene | -
FRTT: Farnesyltranstransferase | Farnesyl diphosphate + Isopentenyl diphosphate => 2-trans,6-trans,10-trans-geranylgeranyl diphosphate(3-) + Diphosphate | cytoplasm | 2.5.1.29 | A225_RS25405 | -
FT: Farnesyltranstransferase (Trans, Trans, Cis-Geranylgeranyl Diphosphate-Generating) | Farnesyl diphosphate + Isopentenyl diphosphate => Diphosphate + trans,trans,cis-Geranylgeranyl diphosphate | cytoplasm | 2.5.1.- | A225_RS04905 | -

Genes: A225_RS06100, A225_RS25405, A225_RS04905